Transport, extracellular in Bifidobacterium dentium ATCC 27679 (part 4 of 4)
Subsystem of AGORA2 Bifidobacterium dentium ATCC 27679, a genome-scale metabolic model of Bifidobacterium dentium ATCC 27679, version 2.01. It holds 471 reactions and 117 genes.

- SKF 96990 [cytosol] → SKF 96990 [extracellular space]. beta-glucuronidase reaction product export SKF 96990, no gene assigned.
- ATP [cytosol] + Water [cytosol] + SKF 89124 Glucuronide [extracellular space] → ADP [cytosol] + proton [cytosol] + hydrogenphosphate [cytosol] + SKF 89124 Glucuronide [cytosol]. Predicted glucuronide ABC transporter SKF 89124 Glucuronide, encoded by 871562.3.863_59.peg or 871562.3.864_61.peg or 871562.3.865_60.peg.
- Hydroxy Ropinirole [cytosol] → Hydroxy Ropinirole [extracellular space]. beta-glucuronidase reaction product export Hydroxy Ropinirole, no gene assigned.
- ATP [cytosol] + Water [cytosol] + rosuvastatin-glucuronide [extracellular space] → ADP [cytosol] + proton [cytosol] + hydrogenphosphate [cytosol] + rosuvastatin-glucuronide [cytosol]. Predicted glucuronide ABC transporter rosuvastatin-glucuronide, encoded by 871562.3.863_59.peg or 871562.3.864_61.peg or 871562.3.865_60.peg.
- rosuvastatin [cytosol] → rosuvastatin [extracellular space]. beta-glucuronidase reaction product export rosuvastatin, no gene assigned.
- R-6-Hydroxywarfarin Glucuronate [extracellular space] + ATP [cytosol] + Water [cytosol] → R-6-Hydroxywarfarin Glucuronate [cytosol] + ADP [cytosol] + proton [cytosol] + hydrogenphosphate [cytosol]. Predicted glucuronide ABC transporter R-6-Hydroxywarfarin Glucuronate, encoded by 871562.3.863_59.peg or 871562.3.864_61.peg or 871562.3.865_60.peg.
- R-6-Hydroxywarfarin [cytosol] → R-6-Hydroxywarfarin [extracellular space]. beta-glucuronidase reaction product export R-6-Hydroxywarfarin, no gene assigned.
- R-7-Hydroxy Warfarin Glucuronate [extracellular space] + ATP [cytosol] + Water [cytosol] → R-7-Hydroxy Warfarin Glucuronate [cytosol] + ADP [cytosol] + proton [cytosol] + hydrogenphosphate [cytosol]. Predicted glucuronide ABC transporter R-7-Hydroxy Warfarin Glucuronate, encoded by 871562.3.863_59.peg or 871562.3.864_61.peg or 871562.3.865_60.peg.
- R-7-Hydroxywarfarin [cytosol] → R-7-Hydroxywarfarin [extracellular space]. beta-glucuronidase reaction product export R-7-Hydroxywarfarin, no gene assigned.
- R-8-Hydroxywarfarin Glucuronate [extracellular space] + ATP [cytosol] + Water [cytosol] → R-8-Hydroxywarfarin Glucuronate [cytosol] + ADP [cytosol] + proton [cytosol] + hydrogenphosphate [cytosol]. Predicted glucuronide ABC transporter R-8-Hydroxywarfarin Glucuronate, encoded by 871562.3.863_59.peg or 871562.3.864_61.peg or 871562.3.865_60.peg.
- R-8-Hydroxywarfarin [cytosol] → R-8-Hydroxywarfarin [extracellular space]. beta-glucuronidase reaction product export R-8-Hydroxywarfarin, no gene assigned.
- Phosphoenolpyruvate [cytosol] + Salicin [extracellular space] → Pyruvate [cytosol] + Salicin 6-phosphate [cytosol]. salicin transport via PEP:Pyr PTS, encoded by HMPREF0168_RS07015 and HMPREF0168_RS07015 and (HMPREF0168_RS08140 or HMPREF0168_RS08135) and unknown gene and HMPREF0168_RS07015. MetaNetX MNXR55898.
- Phosphoenolpyruvate [cytosol] + D-glucitol [extracellular space] → Pyruvate [cytosol] + D-Sorbitol 6-phosphate [cytosol]. D sorbitol transport via PEPPyr PTS, encoded by unknown genes and (HMPREF0168_RS08140 or HMPREF0168_RS08135) and unknown gene. MetaNetX MNXR4785.
- Sb-611855 (Intermediate Of M3) [cytosol] → Sb-611855 (Intermediate Of M3) [extracellular space]. beta-glucuronidase reaction product export Sb-611855 (Intermediate Of M3), no gene assigned.
- Sb_Y (Intermediate Of M4) [cytosol] → Sb_Y (Intermediate Of M4) [extracellular space]. beta-glucuronidase reaction product export Sb_Y (Intermediate Of M4), no gene assigned.
- ATP [cytosol] + Water [cytosol] + SCH 488128 [extracellular space] → ADP [cytosol] + proton [cytosol] + hydrogenphosphate [cytosol] + SCH 488128 [cytosol]. Predicted glucuronide ABC transporter SCH 488128, encoded by 871562.3.863_59.peg or 871562.3.864_61.peg or 871562.3.865_60.peg.
- ATP [cytosol] + Water [cytosol] + SCH 57871 Glucuronide [extracellular space] → ADP [cytosol] + proton [cytosol] + hydrogenphosphate [cytosol] + SCH 57871 Glucuronide [cytosol]. Predicted glucuronide ABC transporter SCH 57871 Glucuronide, encoded by 871562.3.863_59.peg or 871562.3.864_61.peg or 871562.3.865_60.peg.
- SCH 57871 [cytosol] → SCH 57871 [extracellular space]. beta-glucuronidase reaction product export SCH 57871, no gene assigned.
- proton [extracellular space] + L-serine [extracellular space] ⇌ proton [cytosol] + L-serine [cytosol]. L-serine reversible transport via proton symport, no gene assigned. MetaNetX MNXR104352.
- ATP [cytosol] + Water [cytosol] + Nw 1689 Acyl Glucuronide [extracellular space] → ADP [cytosol] + proton [cytosol] + hydrogenphosphate [cytosol] + Nw 1689 Acyl Glucuronide [cytosol]. Predicted glucuronide ABC transporter Nw 1689 Acyl Glucuronide, encoded by 871562.3.863_59.peg or 871562.3.864_61.peg or 871562.3.865_60.peg.
- Nw 1689 (N-Dealkylated Safinamide) [cytosol] → Nw 1689 (N-Dealkylated Safinamide) [extracellular space]. beta-glucuronidase reaction product export Nw 1689 (N-Dealkylated Safinamide), no gene assigned.
- ATP [cytosol] + Water [cytosol] + Sulfathiazole Glucuronide [extracellular space] → ADP [cytosol] + proton [cytosol] + hydrogenphosphate [cytosol] + Sulfathiazole Glucuronide [cytosol]. Predicted glucuronide ABC transporter Sulfathiazole Glucuronide, encoded by 871562.3.863_59.peg or 871562.3.864_61.peg or 871562.3.865_60.peg.
- Sulfathiazole [cytosol] → Sulfathiazole [extracellular space]. beta-glucuronidase reaction product export Sulfathiazole, no gene assigned.
- ATP [cytosol] + Water [cytosol] + simvastatin-acyl-glucuronide [extracellular space] → ADP [cytosol] + proton [cytosol] + hydrogenphosphate [cytosol] + simvastatin-acyl-glucuronide [cytosol]. Predicted glucuronide ABC transporter simvastatin-acyl-glucuronide, encoded by 871562.3.863_59.peg or 871562.3.864_61.peg or 871562.3.865_60.peg.
- ATP [cytosol] + Water [cytosol] + 2-Sulfamoylacetylphenol Glucuronide [extracellular space] → ADP [cytosol] + proton [cytosol] + hydrogenphosphate [cytosol] + 2-Sulfamoylacetylphenol Glucuronide [cytosol]. Predicted glucuronide ABC transporter 2-Sulfamoylacetylphenol Glucuronide, encoded by 871562.3.863_59.peg or 871562.3.864_61.peg or 871562.3.865_60.peg.
- 2-Sulfamoylacetylphenol [cytosol] → 2-Sulfamoylacetylphenol [extracellular space]. beta-glucuronidase reaction product export 2-Sulfamoylacetylphenol, no gene assigned.
- simvastatin dihydroxy acid form [cytosol] → simvastatin dihydroxy acid form [extracellular space]. beta-glucuronidase reaction product export simvastatin dihydroxy acid form, no gene assigned.
- ATP [cytosol] + Water [cytosol] + SN38 glucuronide [extracellular space] → ADP [cytosol] + proton [cytosol] + hydrogenphosphate [cytosol] + SN38 glucuronide [cytosol]. Predicted glucuronide ABC transporter SN38 glucuronide, encoded by 871562.3.863_59.peg or 871562.3.864_61.peg or 871562.3.865_60.peg.
- SN-38 [cytosol] → SN-38 [extracellular space]. beta-glucuronidase reaction product export SN-38 (active metabolite of irinotecan), no gene assigned.
- ATP [cytosol] + Water [cytosol] + Spermidine [extracellular space] → ADP [cytosol] + proton [cytosol] + hydrogenphosphate [cytosol] + Spermidine [cytosol]. spermidine transport via ABC system (EC 3.6.3.31), no gene assigned. MetaNetX MNXR29075.
- ATP [cytosol] + Water [cytosol] + Sulfinpyrazone Glucuronide [extracellular space] → ADP [cytosol] + proton [cytosol] + hydrogenphosphate [cytosol] + Sulfinpyrazone Glucuronide [cytosol]. Predicted glucuronide ABC transporter Sulfinpyrazone Glucuronide, encoded by 871562.3.863_59.peg or 871562.3.864_61.peg or 871562.3.865_60.peg.
- ATP [cytosol] + Water [cytosol] + Sulfinpyrazone Sulfone Glucuronide [extracellular space] → ADP [cytosol] + proton [cytosol] + hydrogenphosphate [cytosol] + Sulfinpyrazone Sulfone Glucuronide [cytosol]. Predicted glucuronide ABC transporter Sulfinpyrazone Sulfone Glucuronide, encoded by 871562.3.863_59.peg or 871562.3.864_61.peg or 871562.3.865_60.peg.
- Sulfinpyrazone Sulfone [cytosol] → Sulfinpyrazone Sulfone [extracellular space]. beta-glucuronidase reaction product export Sulfinpyrazone Sulfone, no gene assigned.
- Sulfinpyrazone [cytosol] → Sulfinpyrazone [extracellular space]. beta-glucuronidase reaction product export Sulfinpyrazone, no gene assigned.
- ATP [cytosol] + Water [cytosol] + Sitagliptin M3 (Ether Glucuronide Conjugate Of A Hydroxylated Derivative) [extracellular space] → ADP [cytosol] + proton [cytosol] + hydrogenphosphate [cytosol] + Sitagliptin M3 (Ether Glucuronide Conjugate Of A Hydroxylated Derivative) [cytosol]. Predicted glucuronide ABC transporter Sitagliptin M3 (Ether Glucuronide Conjugate Of A Hydroxylated Derivative), encoded by 871562.3.863_59.peg or 871562.3.864_61.peg or 871562.3.865_60.peg.
- ATP [cytosol] + Water [cytosol] + Sitagliptin M4 (N-Carbomyl Glucuronide Conjugate) [extracellular space] → ADP [cytosol] + proton [cytosol] + hydrogenphosphate [cytosol] + Sitagliptin M4 (N-Carbomyl Glucuronide Conjugate) [cytosol]. Predicted glucuronide ABC transporter Sitagliptin M4 (N-Carbomyl Glucuronide Conjugate), encoded by 871562.3.863_59.peg or 871562.3.864_61.peg or 871562.3.865_60.peg.
- Sitagliptin [cytosol] → Sitagliptin [extracellular space]. beta-glucuronidase reaction product export Sitagliptin, no gene assigned.
- ATP [cytosol] + Water [cytosol] + Stachyose [extracellular space] → ADP [cytosol] + proton [cytosol] + hydrogenphosphate [cytosol] + Stachyose [cytosol]. stachyose transport via ABC system (import), no gene assigned.
- proton [extracellular space] + Succinate [extracellular space] ⇌ proton [cytosol] + Succinate [cytosol]. succinate transport via proton symport, no gene assigned. MetaNetX MNXR4949.
- Phosphoenolpyruvate [cytosol] + Sucrose [extracellular space] → Pyruvate [cytosol] + Sucrose 6-phosphate [cytosol]. sucrose transport via PEP:Pyr PTS (EC 2.7.1.69), encoded by unknown genes and (HMPREF0168_RS08140 or HMPREF0168_RS08135). MetaNetX MNXR4963.
- ATP [cytosol] + Water [cytosol] + sulfate [extracellular space] → ADP [cytosol] + proton [cytosol] + hydrogenphosphate [cytosol] + sulfate [cytosol]. sulfate transport via ABC system (EC 3.6.3.25), encoded by unknown genes and HMPREF0168_RS07975. MetaNetX MNXR4968.
- S-4-Hydroxywarfarin Glucuronate [extracellular space] + ATP [cytosol] + Water [cytosol] → S-4-Hydroxywarfarin Glucuronate [cytosol] + ADP [cytosol] + proton [cytosol] + hydrogenphosphate [cytosol]. Predicted glucuronide ABC transporter S-4-Hydroxywarfarin Glucuronate, encoded by 871562.3.863_59.peg or 871562.3.864_61.peg or 871562.3.865_60.peg.
- S-4-Hydroxywarfarin [cytosol] → S-4-Hydroxywarfarin [extracellular space]. beta-glucuronidase reaction product export S-4-Hydroxywarfarin, no gene assigned.
- S-6-Hydroxywarfarin Glucuronate [extracellular space] + ATP [cytosol] + Water [cytosol] → S-6-Hydroxywarfarin Glucuronate [cytosol] + ADP [cytosol] + proton [cytosol] + hydrogenphosphate [cytosol]. Predicted glucuronide ABC transporter S-6-Hydroxywarfarin Glucuronate, encoded by 871562.3.863_59.peg or 871562.3.864_61.peg or 871562.3.865_60.peg.
- S-6-Hydroxywarfarin [cytosol] → S-6-Hydroxywarfarin [extracellular space]. beta-glucuronidase reaction product export S-6-Hydroxywarfarin, no gene assigned.
- ATP [cytosol] + Water [cytosol] + N-(2-Methyl-3-Chlorophenyl)-Anthranilic Acid [extracellular space] → ADP [cytosol] + proton [cytosol] + hydrogenphosphate [cytosol] + N-(2-Methyl-3-Chlorophenyl)-Anthranilic Acid [cytosol]. Predicted glucuronide ABC transporter N-(2-Methyl-3-Chlorophenyl)-Anthranilic Acid, encoded by 871562.3.863_59.peg or 871562.3.864_61.peg or 871562.3.865_60.peg.
- ATP [cytosol] + Water [cytosol] + Troglitazone Glucuronide [extracellular space] → ADP [cytosol] + proton [cytosol] + hydrogenphosphate [cytosol] + Troglitazone Glucuronide [cytosol]. Predicted glucuronide ABC transporter Troglitazone Glucuronide, encoded by 871562.3.863_59.peg or 871562.3.864_61.peg or 871562.3.865_60.peg.
- Troglitazone [cytosol] → Troglitazone [extracellular space]. beta-glucuronidase reaction product export Troglitazone, no gene assigned.
- 5,6,7,8-Tetrahydrofolate [cytosol] → 5,6,7,8-Tetrahydrofolate [extracellular space]. Tetrahydrofolate secretion, no gene assigned.
- ATP [cytosol] + Water [cytosol] + Thiamin [extracellular space] → ADP [cytosol] + proton [cytosol] + hydrogenphosphate [cytosol] + Thiamin [cytosol]. thiamine transport via ABC system, encoded by 871562.3.1163_24.peg. MetaNetX MNXR5051.
- proton [extracellular space] + L-threonine [extracellular space] ⇌ proton [cytosol] + L-threonine [cytosol]. L-threonine reversible transport via proton symport, no gene assigned. MetaNetX MNXR5067.
- thiomethyl-sulphoxide-conjugate-acetaminophen [cytosol] → thiomethyl-sulphoxide-conjugate-acetaminophen [extracellular space]. beta-glucuronidase reaction product export thiomethyl-sulphoxide-conjugate-acetaminophen, no gene assigned.
- Tolfenamic Acid 1A [cytosol] → Tolfenamic Acid 1A [extracellular space]. beta-glucuronidase reaction product export Tolfenamic Acid 1A, no gene assigned.
- Tolfenamic Acid 1B [cytosol] → Tolfenamic Acid 1B [extracellular space]. beta-glucuronidase reaction product export Tolfenamic Acid 1B, no gene assigned.
- Tolfenamic Acid 1X [cytosol] → Tolfenamic Acid 1X [extracellular space]. beta-glucuronidase reaction product export Tolfenamic Acid 1X, no gene assigned.
- Tolfenamic Acid 2A [cytosol] → Tolfenamic Acid 2A [extracellular space]. beta-glucuronidase reaction product export Tolfenamic Acid 2A, no gene assigned.
- Tolfenamic Acid 2 [cytosol] → Tolfenamic Acid 2 [extracellular space]. beta-glucuronidase reaction product export Tolfenamic Acid 2, no gene assigned.
- Tolfenamic Acid 3 [cytosol] → Tolfenamic Acid 3 [extracellular space]. beta-glucuronidase reaction product export Tolfenamic Acid 3, no gene assigned.
- Tolfenamic Acid 4 [cytosol] → Tolfenamic Acid 4 [extracellular space]. beta-glucuronidase reaction product export Tolfenamic Acid 4, no gene assigned.
- ATP [cytosol] + Water [cytosol] + N-(2-Hydroxymethyl-3-Chlorophenyl)-Anthranilic Acid [extracellular space] → ADP [cytosol] + proton [cytosol] + hydrogenphosphate [cytosol] + N-(2-Hydroxymethyl-3-Chlorophenyl)-Anthranilic Acid [cytosol]. Predicted glucuronide ABC transporter N-(2-Hydroxymethyl-3-Chlorophenyl)-Anthranilic Acid, encoded by 871562.3.863_59.peg or 871562.3.864_61.peg or 871562.3.865_60.peg.
- ATP [cytosol] + Water [cytosol] + N-(2-Hydroxymethyl-3-Chloro-4-Hydroxyphenyl)-Anthranilic Acid [extracellular space] → ADP [cytosol] + proton [cytosol] + hydrogenphosphate [cytosol] + N-(2-Hydroxymethyl-3-Chloro-4-Hydroxyphenyl)-Anthranilic Acid [cytosol]. Predicted glucuronide ABC transporter N-(2-Hydroxymethyl-3-Chloro-4-Hydroxyphenyl)-Anthranilic Acid, encoded by 871562.3.863_59.peg or 871562.3.864_61.peg or 871562.3.865_60.peg.
- ATP [cytosol] + Water [cytosol] + N-(2-Formyl-3-Chlorophenyl) Anthranilic Acid [extracellular space] → ADP [cytosol] + proton [cytosol] + hydrogenphosphate [cytosol] + N-(2-Formyl-3-Chlorophenyl) Anthranilic Acid [cytosol]. Predicted glucuronide ABC transporter N-(2-Formyl-3-Chlorophenyl) Anthranilic Acid, encoded by 871562.3.863_59.peg or 871562.3.864_61.peg or 871562.3.865_60.peg.
- ATP [cytosol] + Water [cytosol] + Tolfenamic Acid M4A [extracellular space] → ADP [cytosol] + proton [cytosol] + hydrogenphosphate [cytosol] + Tolfenamic Acid M4A [cytosol]. Predicted glucuronide ABC transporter Tolfenamic Acid M4A, encoded by 871562.3.863_59.peg or 871562.3.864_61.peg or 871562.3.865_60.peg.
- ATP [cytosol] + Water [cytosol] + N-(2-Methyl-3- Chloro-4-Hydroxyphenyl)-Anthranilic Acid [extracellular space] → ADP [cytosol] + proton [cytosol] + hydrogenphosphate [cytosol] + N-(2-Methyl-3- Chloro-4-Hydroxyphenyl)-Anthranilic Acid [cytosol]. Predicted glucuronide ABC transporter N-(2-Methyl-3- Chloro-4-Hydroxyphenyl)-Anthranilic Acid, encoded by 871562.3.863_59.peg or 871562.3.864_61.peg or 871562.3.865_60.peg.
- ATP [cytosol] + Water [cytosol] + Tolfenamic Acid M5A [extracellular space] → ADP [cytosol] + proton [cytosol] + hydrogenphosphate [cytosol] + Tolfenamic Acid M5A [cytosol]. Predicted glucuronide ABC transporter Tolfenamic Acid M5A, encoded by 871562.3.863_59.peg or 871562.3.864_61.peg or 871562.3.865_60.peg.
- ATP [cytosol] + Water [cytosol] + Tolfenamic Acid M5B [extracellular space] → ADP [cytosol] + proton [cytosol] + hydrogenphosphate [cytosol] + Tolfenamic Acid M5B [cytosol]. Predicted glucuronide ABC transporter Tolfenamic Acid M5B, encoded by 871562.3.863_59.peg or 871562.3.864_61.peg or 871562.3.865_60.peg.
- ATP [cytosol] + Water [cytosol] + N-(2-Carboxy-3-Chlorophenyl)-Anthranilic Acid [extracellular space] → ADP [cytosol] + proton [cytosol] + hydrogenphosphate [cytosol] + N-(2-Carboxy-3-Chlorophenyl)-Anthranilic Acid [cytosol]. Predicted glucuronide ABC transporter N-(2-Carboxy-3-Chlorophenyl)-Anthranilic Acid, encoded by 871562.3.863_59.peg or 871562.3.864_61.peg or 871562.3.865_60.peg.
- ATP [cytosol] + Water [cytosol] + N-(2-Methyl-3-Chloro-4-Metoxyphenyl)-Anthranilic Acid [extracellular space] → ADP [cytosol] + proton [cytosol] + hydrogenphosphate [cytosol] + N-(2-Methyl-3-Chloro-4-Metoxyphenyl)-Anthranilic Acid [cytosol]. Predicted glucuronide ABC transporter N-(2-Methyl-3-Chloro-4-Metoxyphenyl)-Anthranilic Acid, encoded by 871562.3.863_59.peg or 871562.3.864_61.peg or 871562.3.865_60.peg.
- Tolfenamic Acid [cytosol] → Tolfenamic Acid [extracellular space]. beta-glucuronidase reaction product export Tolfenamic Acid, no gene assigned.
- ATP [cytosol] + Water [cytosol] + Telmisartan Glucuronide [extracellular space] → ADP [cytosol] + proton [cytosol] + hydrogenphosphate [cytosol] + Telmisartan Glucuronide [cytosol]. Predicted glucuronide ABC transporter Telmisartan Glucuronide, encoded by 871562.3.863_59.peg or 871562.3.864_61.peg or 871562.3.865_60.peg.
- Telmisartan [cytosol] → Telmisartan [extracellular space]. beta-glucuronidase reaction product export Telmisartan, no gene assigned.
- thiomethyl-conjugate-acetaminophen [cytosol] → thiomethyl-conjugate-acetaminophen [extracellular space]. beta-glucuronidase reaction product export thiomethyl-conjugate-acetaminophen, no gene assigned.
- ATP [cytosol] + Water [cytosol] + Tolcapone N-Acetyl Amino Glucuronide [extracellular space] → ADP [cytosol] + proton [cytosol] + hydrogenphosphate [cytosol] + Tolcapone N-Acetyl Amino Glucuronide [cytosol]. Predicted glucuronide ABC transporter Tolcapone N-Acetyl Amino Glucuronide, encoded by 871562.3.863_59.peg or 871562.3.864_61.peg or 871562.3.865_60.peg.
- Tolcapone N-Acetyl Amino Metabolite [cytosol] → Tolcapone N-Acetyl Amino Metabolite [extracellular space]. beta-glucuronidase reaction product export Tolcapone N-Acetyl Amino Metabolite, no gene assigned.
- ATP [cytosol] + Water [cytosol] + Tolcapone Amine Glucuronide [extracellular space] → ADP [cytosol] + proton [cytosol] + hydrogenphosphate [cytosol] + Tolcapone Amine Glucuronide [cytosol]. Predicted glucuronide ABC transporter Tolcapone Amine Glucuronide, encoded by 871562.3.863_59.peg or 871562.3.864_61.peg or 871562.3.865_60.peg.
- Tolcapone Amine Derivative [cytosol] → Tolcapone Amine Derivative [extracellular space]. beta-glucuronidase reaction product export Tolcapone Amine Derivative, no gene assigned.
- ATP [cytosol] + Water [cytosol] + Tolcapone 3-Beta-D-Glucuronide [extracellular space] → ADP [cytosol] + proton [cytosol] + hydrogenphosphate [cytosol] + Tolcapone 3-Beta-D-Glucuronide [cytosol]. Predicted glucuronide ABC transporter Tolcapone 3-Beta-D-Glucuronide, encoded by 871562.3.863_59.peg or 871562.3.864_61.peg or 871562.3.865_60.peg.
- Tolcapone [cytosol] → Tolcapone [extracellular space]. beta-glucuronidase reaction product export Tolcapone?è, no gene assigned.
- Tempol Hydroxylamine [cytosol] → Tempol Hydroxylamine [extracellular space]. beta-glucuronidase reaction product export Tempol Hydroxylamine, no gene assigned.
- ATP [cytosol] + Water [cytosol] + Tempol 1-O-Glucuronide And 4-O-Glucoside [extracellular space] → ADP [cytosol] + proton [cytosol] + hydrogenphosphate [cytosol] + Tempol 1-O-Glucuronide And 4-O-Glucoside [cytosol]. Predicted glucuronide ABC transporter Tempol 1-O-Glucuronide And 4-O-Glucoside, encoded by 871562.3.863_59.peg or 871562.3.864_61.peg or 871562.3.865_60.peg.
- ATP [cytosol] + Water [cytosol] + Tempol 4-O-Glucuronide [extracellular space] → ADP [cytosol] + proton [cytosol] + hydrogenphosphate [cytosol] + Tempol 4-O-Glucuronide [cytosol]. Predicted glucuronide ABC transporter Tempol 4-O-Glucuronide, encoded by 871562.3.863_59.peg or 871562.3.864_61.peg or 871562.3.865_60.peg.
- Tempol 4-O-Glucoside [cytosol] → Tempol 4-O-Glucoside [extracellular space]. beta-glucuronidase reaction product export Tempol 4-O-Glucoside, no gene assigned.
- Phosphoenolpyruvate [cytosol] + Trehalose [extracellular space] → Pyruvate [cytosol] + alpha,alpha-Trehalose 6-phosphate [cytosol]. trehalose transport via PEP:Pyr PTS (EC 2.7.1.69), encoded by unknown genes and (HMPREF0168_RS08140 or HMPREF0168_RS08135) and unknown gene. MetaNetX MNXR5126.
- proton [extracellular space] + L-tryptophan [extracellular space] ⇌ proton [cytosol] + L-tryptophan [cytosol]. L-tryptophan reversible transport via proton symport, encoded by 871562.3.563_17.peg. MetaNetX MNXR5145.
- ATP [cytosol] + Water [cytosol] + thiomethyl-sulphoxide-acetaminophen-glucuronide [extracellular space] → ADP [cytosol] + proton [cytosol] + hydrogenphosphate [cytosol] + thiomethyl-sulphoxide-acetaminophen-glucuronide [cytosol]. Predicted glucuronide ABC transporter thiomethyl-sulphoxide-acetaminophen-glucuronide, encoded by 871562.3.863_59.peg or 871562.3.864_61.peg or 871562.3.865_60.peg.
- ATP [cytosol] + Water [cytosol] + thiosulfate(2-) [extracellular space] → ADP [cytosol] + proton [cytosol] + hydrogenphosphate [cytosol] + thiosulfate(2-) [cytosol]. thiosulfate transport via ABC system (EC 3.6.3.25), encoded by HMPREF0168_RS07975. MetaNetX MNXR5156.
- proton [extracellular space] + L-tyrosine [extracellular space] ⇌ proton [cytosol] + L-tyrosine [cytosol]. L-tyrosine reversible transport via proton symport, encoded by 871562.3.563_17.peg. MetaNetX MNXR5180.
- proton [extracellular space] + uracil [extracellular space] → proton [cytosol] + uracil [cytosol]. uracil transport in via proton symport, encoded by WP_003841924.1.
- Urea [extracellular space] ⇌ Urea [cytosol]. Urea Transport via Facilitate Diffusion, no gene assigned. MetaNetX MNXR105156.
- ATP [cytosol] + Water [cytosol] + L-valine [extracellular space] → ADP [cytosol] + proton [cytosol] + hydrogenphosphate [cytosol] + L-valine [cytosol]. L-valine transport via ABC system, encoded by 871562.3.127_24.peg or 871562.3.128_25.peg or 871562.3.129_26.peg or 871562.3.130_23.peg or 871562.3.131_22.peg or 871562.3.597_22.peg or 871562.3.598_22.peg or 871562.3.599_24.peg or 871562.3.600_25.peg or 871562.3.601_26.peg or 871562.3.602_23.peg. MetaNetX MNXR5322.
- proton [extracellular space] + Xanthine [extracellular space] ⇌ proton [cytosol] + Xanthine [cytosol]. xanthine transport in via proton symport, encoded by 871562.3.1665.peg. MetaNetX MNXR5350.
- ATP [cytosol] + Water [cytosol] + aldehydo-D-xylose [extracellular space] → ADP [cytosol] + proton [cytosol] + hydrogenphosphate [cytosol] + aldehydo-D-xylose [cytosol]. D-xylose transport via ABC system, no gene assigned. MetaNetX MNXR79874.
- aldehydo-D-xylose [extracellular space] ⇌ aldehydo-D-xylose [cytosol]. D-Xylose Reversible Transport, encoded by HMPREF0168_RS10155 and unknown gene. MetaNetX MNXR105270.
- Chloride [extracellular space] ⇌ Chloride [cytosol]. Major Facilitator(MFS) TCDB:2.A.1.14.6, encoded by WP_003843064.1 or HMPREF0168_RS08920 or HMPREF0168_RS09535. MetaNetX MNXR1218.
- 7-Aminoclonazepam [extracellular space] ⇌ 7-Aminoclonazepam [cytosol]. 7-Aminoclonazepam transport, reversible, hypothetical reaction, no gene assigned.
- 7-Amino Nitrozepam [extracellular space] ⇌ 7-Amino Nitrozepam [cytosol]. 7-Amino Nitrozepam transport, reversible, hypothetical reaction, no gene assigned.
- Clonazepam [extracellular space] ⇌ Clonazepam [cytosol]. Clonazepam transport, reversible, hypothetical reaction, no gene assigned.
- 1,4-Dihydroxy-2-naphthoate [extracellular space] ⇌ 1,4-Dihydroxy-2-naphthoate [cytosol]. Transport of 1,4-Dihydroxy-2-naphthoate, hypothetical reaction, no gene assigned.
- Nitrosochloramphenicol [extracellular space] ⇌ Nitrosochloramphenicol [cytosol]. Nitrosochloramphenicol transport, reversible, hypothetical reaction, no gene assigned.
- Nitrazepam, Benzalin, Neozepam [extracellular space] ⇌ Nitrazepam, Benzalin, Neozepam [cytosol]. Nitrazepam transport, reversible, hypothetical reaction, no gene assigned.
- 4-Aminobutanoate [extracellular space] + proton [extracellular space] → 4-Aminobutanoate [cytosol] + proton [cytosol]. 4-aminobutyrate reversible transport in via proton symport, irreversible, no gene assigned.
- 4-Aminobutanoate [cytosol] + L-glutamate [extracellular space] ⇌ 4-Aminobutanoate [extracellular space] + L-glutamate [cytosol]. 4-aminobutyrate/glutamate antiport, encoded by HMPREF0168_RS00865. MetaNetX MNXR31598.
- Chloramphenicol [cytosol] → Chloramphenicol [extracellular space]. beta-glucuronidase reaction product export Chloramphenicol, no gene assigned.
- Chloramphenicol [extracellular space] ⇌ Chloramphenicol [cytosol]. Chloramphenicol transport, reversible, hypothetical reaction, no gene assigned.
- ATP [cytosol] + Cu2+ [extracellular space] + Water [cytosol] → ADP [cytosol] + Cu2+ [cytosol] + proton [cytosol] + hydrogenphosphate [cytosol]. Copper transport via ABC system (EC 3.6.3.4), encoded by HMPREF0168_RS00805 or HMPREF0168_RS10735. MetaNetX MNXR19990.
- ATP [cytosol] + Cu2+ [cytosol] + Water [cytosol] → ADP [cytosol] + Cu2+ [extracellular space] + proton [cytosol] + hydrogenphosphate [cytosol]. Copper export via ATPase (EC 3.6.3, 3.6.3.4), encoded by HMPREF0168_RS10735 or HMPREF0168_RS00805. MetaNetX MNXR19990.
- D-Glutamate [extracellular space] + proton [cytosol] + D-Mannose [cytosol] ⇌ D-Glutamate [cytosol] + proton [extracellular space] + D-Mannose [extracellular space]. glucose/mannose:H+ permease, encoded by HMPREF0168_RS01250 or HMPREF0168_RS02620.
- ATP [cytosol] + Water [cytosol] + D-Mannose [extracellular space] → ADP [cytosol] + proton [cytosol] + D-Mannose [cytosol] + hydrogenphosphate [cytosol]. mannose transport via ABC transporter, no gene assigned.
- proton [extracellular space] + D-Mannose [extracellular space] ⇌ proton [cytosol] + D-Mannose [cytosol]. D-mannose transport in via proton symport reversible, encoded by HMPREF0168_RS01250 or HMPREF0168_RS02620. MetaNetX MNXR3431.
- D-Mannose [extracellular space] + Phosphoenolpyruvate [cytosol] → D-Mannose 6-phosphate [cytosol] + Pyruvate [cytosol]. D-mannose transport via PEP:Pyr PTS, encoded by unknown gene and (HMPREF0168_RS08140 or HMPREF0168_RS08135) and unknown genes. MetaNetX MNXR3429.
- ATP [cytosol] + Water [cytosol] + Hesperetin 3-O-Glucuronide (Aglycone Of Hesperidin) [extracellular space] → ADP [cytosol] + proton [cytosol] + Hesperetin 3-O-Glucuronide (Aglycone Of Hesperidin) [cytosol] + hydrogenphosphate [cytosol]. Predicted glucuronide ABC transporter Hesperetin 3-O-Glucuronide (Aglycone Of Hesperidin), encoded by 871562.3.863_59.peg or 871562.3.864_61.peg or 871562.3.865_60.peg.
- Hesperetin 3-O-Glucuronide (Aglycone Of Hesperidin) [cytosol] → Hesperetin 3-O-Glucuronide (Aglycone Of Hesperidin) [extracellular space]. beta-glucuronidase reaction product export Hesperetin 3-O-Glucuronide (Aglycone Of Hesperidin), no gene assigned.
- ATP [cytosol] + Water [cytosol] + Hesperetin 7-O-Glucuronide (Aglycone Of Hesperidin) [extracellular space] → ADP [cytosol] + proton [cytosol] + Hesperetin 7-O-Glucuronide (Aglycone Of Hesperidin) [cytosol] + hydrogenphosphate [cytosol]. Predicted glucuronide ABC transporter Hesperetin 7-O-Glucuronide (Aglycone Of Hesperidin), encoded by 871562.3.863_59.peg or 871562.3.864_61.peg or 871562.3.865_60.peg.
- Hesperetin 7-O-Glucuronide (Aglycone Of Hesperidin) [cytosol] → Hesperetin 7-O-Glucuronide (Aglycone Of Hesperidin) [extracellular space]. beta-glucuronidase reaction product export Hesperetin 7-O-Glucuronide (Aglycone Of Hesperidin), no gene assigned.
- ATP [cytosol] + Water [cytosol] + magnesium [extracellular space] → ADP [cytosol] + proton [cytosol] + magnesium [cytosol] + hydrogenphosphate [cytosol]. magnesium transport via ABC system (EC 3.6.3.2), no gene assigned. MetaNetX MNXR3513.
- magnesium [cytosol] ⇌ magnesium [extracellular space]. magnesium transport in/out via permease (no H+), encoded by WP_003840021.1 or HMPREF0168_RS02960. MetaNetX MNXR3516.
- ATP [cytosol] + Water [cytosol] + D-ribose [cytosol] → ADP [cytosol] + proton [cytosol] + hydrogenphosphate [cytosol] + D-ribose [extracellular space]. D-ribose transport out via ABC system, encoded by HMPREF0168_RS10245 and HMPREF0168_RS08525 and (HMPREF0168_RS10250 or HMPREF0168_RS08535) and HMPREF0168_RS08530. MetaNetX MNXR69860.
- ATP [cytosol] + Water [cytosol] + D-ribose [extracellular space] → ADP [cytosol] + proton [cytosol] + hydrogenphosphate [cytosol] + D-ribose [cytosol]. D-ribose transport via ABC system (EC 3.6.3.17), encoded by HMPREF0168_RS10245 and HMPREF0168_RS08525 and (HMPREF0168_RS08535 or HMPREF0168_RS10250) and HMPREF0168_RS08530. MetaNetX MNXR69860.
- ATP [cytosol] + Water [cytosol] + N-(2-Methyl-3-Chloro-5-Hydroxyphenyl)-Anthranilic Acid [extracellular space] → ADP [cytosol] + proton [cytosol] + hydrogenphosphate [cytosol] + N-(2-Methyl-3-Chloro-5-Hydroxyphenyl)-Anthranilic Acid [cytosol]. Predicted glucuronide ABC transporter N-(2-Methyl-3-Chloro-5-Hydroxyphenyl)-Anthranilic Acid, encoded by 871562.3.863_59.peg or 871562.3.864_61.peg or 871562.3.865_60.peg.
- N-(2-Methyl-3-Chloro-5-Hydroxyphenyl)-Anthranilic Acid [cytosol] → N-(2-Methyl-3-Chloro-5-Hydroxyphenyl)-Anthranilic Acid [extracellular space]. beta-glucuronidase reaction product export N-(2-Methyl-3-Chloro-5-Hydroxyphenyl)-Anthranilic Acid, no gene assigned.